Cardiolipin Biosynthesis CL(a-13:0/a-15:0/i-21:0/i-16:0)[rac] (SMP0360991)

Organism: Homo sapiens
Category: Metabolite Pathway / Metabolic

Description
Cardiolipin (CL) is an important component of the inner mitochondrial membrane where it constitutes about 20% of the total lipid composition. It is essential for the optimal function of numerous enzymes that are involved in mitochondrial energy metabolism (Wikipedia). Cardiolipin biosynthesis occurs mainly in the mitochondria, but there also exists an alternative synthesis route for CDP-diacylglycerol that takes place in the endoplasmic reticulum. This second route may supplement this pathway. All membrane-localized enzymes are coloured dark green in the image. First, dihydroxyacetone phosphate (or glycerone phosphate) from glycolysis is used by the cytosolic enzyme glycerol-3-phosphate dehydrogenase [NAD(+)] to synthesize sn-glycerol 3-phosphate. Second, the mitochondrial outer membrane enzyme glycerol-3-phosphate acyltransferase esterifies an acyl-group to the sn-1 position of sn-glycerol 3-phosphate to form 1-acyl-sn-glycerol 3-phosphate (lysophosphatidic acid or LPA). Third, the enzyme 1-acyl-sn-glycerol-3-phosphate acyltransferase converts LPA into phosphatidic acid (PA or 1,2-diacyl-sn-glycerol 3-phosphate) by esterifying an acyl-group to the sn-2 position of the glycerol backbone. PA is then transferred to the inner mitochondrial membrane to continue cardiolipin synthesis. Fourth, magnesium-dependent phosphatidate cytidylyltransferase catalyzes the conversion of PA into CDP-diacylglycerol. Fifth, CDP-diacylglycerol--glycerol-3-phosphate 3-phosphatidyltransferase synthesizes phosphatidylglycerophosphate (PGP). Sixth, phosphatidylglycerophosphatase and protein-tyrosine phosphatase dephosphorylates PGP to form phosphatidylglycerol (PG). Last, cardiolipin synthase catalyzes the synthesis of cardiolipin by transferring a phosphatidyl group from a second CDP-diacylglycerol to PG. It requires a divalent metal cation cofactor.

Proteins
Glycerol-3-phosphate dehydrogenase [NAD(+)], cytoplasmic (GPD1, P21695); 1-Acyl-sn-glycerol-3-phosphate acyltransferase epsilon (AGPAT5, Q9NUQ2); Phosphatidate cytidylyltransferase 2 (CDS2, O95674); CDP-diacylglycerol--glycerol-3-phosphate 3-phosphatidyltransferase, mitochondrial (PGS1, Q32NB8); Phosphatidylglycerophosphatase and protein-tyrosine phosphatase 1 (PTPMT1, Q8WUK0); Cardiolipin synthase (CRLS1, Q9UJA2); Glycerol-3-phosphate acyltransferase

Genes in the diagram
GPAM

Metabolites
Anteisopentadecanoyl-CoA; Anteisotridecanoyl-CoA; CDP-DG(a-13:0/a-15:0); CDP-DG(i-21:0/i-16:0); Coenzyme A; Cytidine monophosphate; Cytidine triphosphate; Dihydroxyacetone phosphate; Glycerol 3-phosphate; Hydrogen Ion; LysoPA(a-13:0/0:0); NAD; NADH; PA(a-13:0/a-15:0); PG(16:0/16:0); PGP(a-13:0/a-15:0); Phosphate; Pyrophosphate; Water

Reactions among these elements
1. Dihydroxyacetone phosphate + NADH => Glycerol 3-phosphate + NAD; catalysed by Glycerol-3-phosphate dehydrogenase [NAD(+)], cytoplasmic (GPD1)
2. Anteisotridecanoyl-CoA + Glycerol 3-phosphate => Coenzyme A + LysoPA(a-13:0/0:0); catalysed by Glycerol-3-phosphate acyltransferase (GPAM)
3. LysoPA(a-13:0/0:0) + Anteisopentadecanoyl-CoA => PA(a-13:0/a-15:0) + Coenzyme A; catalysed by 1-Acyl-sn-glycerol-3-phosphate acyltransferase epsilon (AGPAT5)
4. Cytidine triphosphate + PA(a-13:0/a-15:0) => Pyrophosphate + CDP-DG(a-13:0/a-15:0); catalysed by Phosphatidate cytidylyltransferase 2 (CDS2)
5. CDP-DG(a-13:0/a-15:0) + Glycerol 3-phosphate => PGP(a-13:0/a-15:0) + Cytidine monophosphate; catalysed by CDP-diacylglycerol--glycerol-3-phosphate 3-phosphatidyltransferase, mitochondrial (PGS1)

References
PMID 16678169, PMID 21173190, PMID 22409430, PMID 16460752, PMID 24549054, PMID 7772607, PMID 14702039, PMID 17974005